Path2Models BMID000000140966: genome-scale metabolic model of Chloroflexus aurantiacus (strain ATCC 29366 / DSM 635 / J-10-fl)
Generated automatically from KEGG and MetaCyc with the SuBliMinaL Toolbox for the Path2Models project (PMID 24180668). The file also holds 1934 placeholder transport steps without genes, one for each metabolite, which are not listed.

The model has 1966 reactions, 3805 metabolites and 1596 genes. Metabolites by compartment: intracellular 1886, extracellular 1886, biomass 33.
The model assigns no subsystems; reactions are grouped by the KEGG pathway of their KEGG reaction, so a group may be only a fragment of its pathway. Arrows are two-way because the pipeline did not curate directions.

Subsystems (reactions, genes):
- Reactions with no subsystem: 737, 586
- Purine metabolism: 85, 118
- Porphyrin and chlorophyll metabolism: 72, 95
- Pyrimidine metabolism: 69, 74
- Arginine and proline metabolism: 51, 82
- Fatty acid biosynthesis: 45, 20
- Pyruvate metabolism: 44, 80
- Glycolysis / Gluconeogenesis: 42, 92
- Carbon fixation pathways in prokaryotes: 42, 89
- Cysteine and methionine metabolism: 37, 43
- Methane metabolism: 35, 85
- Glyoxylate and dicarboxylate metabolism: 35, 55
- Glycine, serine and threonine metabolism: 31, 66
- Amino sugar and nucleotide sugar metabolism: 31, 50
- Phenylalanine, tyrosine and tryptophan biosynthesis: 31, 45
- Valine, leucine and isoleucine degradation: 29, 44
- Nicotinate and nicotinamide metabolism: 28, 26
- Alanine, aspartate and glutamate metabolism: 27, 43
- Aminoacyl-tRNA biosynthesis: 27, 55
- Citrate cycle (TCA cycle): 26, 52
- Starch and sucrose metabolism: 26, 38
- Tyrosine metabolism: 26, 33
- Fatty acid degradation: 25, 34
- Butanoate metabolism: 25, 45
- Valine, leucine and isoleucine biosynthesis: 24, 27
- Pentose phosphate pathway: 23, 36
- Tryptophan metabolism: 23, 27
- One carbon pool by folate: 22, 20
- Lysine biosynthesis: 22, 32
- Phenylalanine metabolism: 22, 35
- Fructose and mannose metabolism: 21, 37
- Terpenoid backbone biosynthesis: 21, 19
- Carbon fixation in photosynthetic organisms: 20, 34
- Ubiquinone and other terpenoid-quinone biosynthesis: 20, 23
- Folate biosynthesis: 20, 17
- Fatty acid elongation: 19, 12
- Pantothenate and CoA biosynthesis: 19, 34
- Histidine metabolism: 19, 30
- Benzoate degradation: 17, 29
- Glycerophospholipid metabolism: 17, 20
- Galactose metabolism: 16, 20
- Nitrogen metabolism: 16, 21
- Carotenoid biosynthesis: 16, 9
- Propanoate metabolism: 15, 34
- Peptidoglycan biosynthesis: 15, 21
- Chlorocyclohexane and chlorobenzene degradation: 15, 11
- Selenocompound metabolism: 14, 18
- Glutathione metabolism: 13, 17
- Sulfur metabolism: 12, 21
- Cyanoamino acid metabolism: 11, 16
- Chloroalkane and chloroalkene degradation: 11, 13
- Thiamine metabolism: 11, 10
- Riboflavin metabolism: 11, 16
- Glycerolipid metabolism: 10, 18
- Vitamin B6 metabolism: 10, 7
- Biotin metabolism: 10, 9
- Steroid degradation: 10, 4
- Biosynthesis of unsaturated fatty acids: 9, 12
- Xylene degradation: 9, 15
- Lysine degradation: 8, 16
- C5-Branched dibasic acid metabolism: 8, 11
- Dioxin degradation: 8, 12
- Streptomycin biosynthesis: 7, 20
- Inositol phosphate metabolism: 6, 11
- Aminobenzoate degradation: 6, 12
- D-Glutamine and D-glutamate metabolism: 6, 18
- beta-Alanine metabolism: 6, 7
- alpha-Linolenic acid metabolism: 6, 6
- Lipoic acid metabolism: 6, 3
- Isoquinoline alkaloid biosynthesis: 5, 7
- Styrene degradation: 5, 12
- Phosphonate and phosphinate metabolism: 5, 8
- Lipopolysaccharide biosynthesis: 5, 5
- Pentose and glucuronate interconversions: 4, 6
- Synthesis and degradation of ketone bodies: 4, 8
- Geraniol degradation: 4, 4
- Betalain biosynthesis: 4, 2
- Polyketide sugar unit biosynthesis: 4, 13
- Arachidonic acid metabolism: 4, 5
- Toluene degradation: 4, 7
- Ascorbate and aldarate metabolism: 3, 3
- Taurine and hypotaurine metabolism: 3, 5
- Glucosinolate biosynthesis: 3, 4
- Penicillin and cephalosporin biosynthesis: 3, 5
- Tropane, piperidine and pyridine alkaloid biosynthesis: 3, 3
- Limonene and pinene degradation: 3, 2
- Retinol metabolism: 3, 5
- Steroid hormone biosynthesis: 3, 1
- Sesquiterpenoid and triterpenoid biosynthesis: 3, 1
- Novobiocin biosynthesis: 2, 5
- Caprolactam degradation: 2, 1
- Fluorobenzoate degradation: 2, 1
- D-Alanine metabolism: 2, 9
- Butirosin and neomycin biosynthesis: 2, 4
- Naphthalene degradation: 2, 4
- Ethylbenzene degradation: 2, 3
- Phenylpropanoid biosynthesis: 2, 6
- Steroid biosynthesis: 2, 1
- Biosynthesis of siderophore group nonribosomal peptides: 1, 2
- Indole alkaloid biosynthesis: 1, 2
- Benzoxazinoid biosynthesis: 1, 4
- Biosynthesis of vancomycin group antibiotics: 1, 3
- Tetracycline biosynthesis: 1, 5
- Aflatoxin biosynthesis: 1, 5
- Nitrotoluene degradation: 1, 4
- Zeatin biosynthesis: 1, 1
- N-Glycan biosynthesis: 1, 1
- Biosynthesis of ansamycins: 1, 1
- Biosynthesis of type II polyketide products: 1, 2
- Primary bile acid biosynthesis: 1, 0
- Atrazine degradation: 1, 1
- Brassinosteroid biosynthesis: 1, 1
- Polycyclic aromatic hydrocarbon degradation: 1, 0
- Insect hormone biosynthesis: 1, 0

Biomass reaction BIOMASS_REACTION: glycine + L-tyrosine zwitterion + L-aspartate(1-) + L-lysinium(1+) + L-threonine zwitterion + L-isoleucine zwitterion + L-leucine zwitterion + L-valine zwitterion + L-argininium(1+) + L-asparagine zwitterion + glutamate(1-) + L-glutamine zwitterion + L-proline + L-histidine zwitterion + L-alanine zwitterion + L-serine + L-cysteine zwitterion + L-methionine zwitterion + L-phenylalanine + L-tryptophan zwitterion + AMP + GMP(3-) + CMP + UMP(2-) + dAMP + dGMP(2-) + dCMP(2-) + dTMP + glycogen + ATP => ADP + phosphate + biomass